A KEGG organism pathway
Organism: Candidatus Pelagibacter ubique (Prokaryotes > Bacteria > Alphaproteobacteria > Pelagibacter)
The steps and any description are KEGG's general ones. This genome's genes are matched to them by orthology.
Only part of this genome's gene assignments is listed here.

[Reaction sequence 1]
1) Pyruvate => (S)-2-Acetolactate. (S)-2-Acetolactate + CO2 <=> 2 Pyruvate (R00226, EC 2.2.1.6). Catalysed by acetolactate synthase I/II/III large subunit: ilvB (SAR11_0003), SAR11_0527; acetolactate synthase I/III small subunit: ilvH (SAR11_0002).
2) (S)-2-Acetolactate <=> 3-Hydroxy-3-methyl-2-oxobutanoic acid (R05071, EC 1.1.1.86). Catalysed by ketol-acid reductoisomerase: ilvC (SAR11_0001).
3) 3-Hydroxy-3-methyl-2-oxobutanoic acid => (R)-2,3-Dihydroxy-3-methylbutanoate. (R)-2,3-Dihydroxy-3-methylbutanoate + NADP+ <=> 3-Hydroxy-3-methyl-2-oxobutanoic acid + NADPH + H+ (R04440, EC 1.1.1.86). Catalysed by ketol-acid reductoisomerase: ilvC.
* Alternative to steps 2-3: (S)-2-Acetolactate => (R)-2,3-Dihydroxy-3-methylbutanoate. (R)-2,3-Dihydroxy-3-methylbutanoate + NADP+ <=> (S)-2-Acetolactate + NADPH + H+ (R04439, EC 1.1.1.86). Catalysed by ketol-acid reductoisomerase: ilvC.
4) (R)-2,3-Dihydroxy-3-methylbutanoate => 3-Methyl-2-oxobutanoic acid. (R)-2,3-Dihydroxy-3-methylbutanoate <=> 3-Methyl-2-oxobutanoic acid + H2O (R04441, EC 4.2.1.9). Catalysed by dihydroxy-acid dehydratase: ilvD (SAR11_0961).
5) 3-Methyl-2-oxobutanoic acid <=> L-Valine. L-Valine + 2-Oxoglutarate <=> 3-Methyl-2-oxobutanoic acid + L-Glutamate (R01214, EC 2.6.1.42). Catalysed by branched-chain amino acid aminotransferase: ilvE (SAR11_0086).
6) New starting compound: 2-Oxobutanoate => (S)-2-Aceto-2-hydroxybutanoate. Pyruvate + 2-Oxobutanoate <=> (S)-2-Aceto-2-hydroxybutanoate + CO2 (R08648, EC 2.2.1.6). Catalysed by acetolactate synthase I/II/III large subunit: ilvB, SAR11_0527; acetolactate synthase I/III small subunit: ilvH.
7) (S)-2-Aceto-2-hydroxybutanoate <=> (R)-3-Hydroxy-3-methyl-2-oxopentanoate (R05069, EC 1.1.1.86). Catalysed by ketol-acid reductoisomerase: ilvC.
8) (R)-3-Hydroxy-3-methyl-2-oxopentanoate => (R)-2,3-Dihydroxy-3-methylpentanoate. (R)-2,3-Dihydroxy-3-methylpentanoate + NADP+ <=> (R)-3-Hydroxy-3-methyl-2-oxopentanoate + NADPH + H+ (R05068, EC 1.1.1.86). Catalysed by ketol-acid reductoisomerase: ilvC.
9) (R)-2,3-Dihydroxy-3-methylpentanoate => (S)-3-Methyl-2-oxopentanoic acid. (R)-2,3-Dihydroxy-3-methylpentanoate <=> (S)-3-Methyl-2-oxopentanoic acid + H2O (R05070, EC 4.2.1.9). Catalysed by dihydroxy-acid dehydratase: ilvD.
10) (S)-3-Methyl-2-oxopentanoic acid <=> L-Isoleucine. L-Isoleucine + 2-Oxoglutarate <=> (S)-3-Methyl-2-oxopentanoic acid + L-Glutamate (R02199, EC 2.6.1.42). Catalysed by branched-chain amino acid aminotransferase: ilvE.

[Reaction sequence 2]
1) L-Aspartate => 4-Phospho-L-aspartate. ATP + L-Aspartate <=> ADP + 4-Phospho-L-aspartate (R00480, EC 2.7.2.4). Catalysed by aspartate kinase: lysC (SAR11_0516).
2) 4-Phospho-L-aspartate => L-Aspartate 4-semialdehyde. L-Aspartate 4-semialdehyde + Orthophosphate + NADP+ <=> 4-Phospho-L-aspartate + NADPH + H+ (R02291, EC 1.2.1.11). Catalysed by aspartate-semialdehyde dehydrogenase: asd (SAR11_0245).
3) L-Aspartate 4-semialdehyde => (2S,4S)-4-Hydroxy-2,3,4,5-tetrahydrodipicolinate. L-Aspartate 4-semialdehyde + Pyruvate <=> (2S,4S)-4-Hydroxy-2,3,4,5-tetrahydrodipicolinate + H2O (R10147, EC 4.3.3.7). Catalysed by 4-hydroxy-tetrahydrodipicolinate synthase: SAR11_0175, dapA (SAR11_1062).
4) (2S,4S)-4-Hydroxy-2,3,4,5-tetrahydrodipicolinate => 2,3,4,5-Tetrahydrodipicolinate. 2,3,4,5-Tetrahydrodipicolinate + NAD+ + H2O <=> (2S,4S)-4-Hydroxy-2,3,4,5-tetrahydrodipicolinate + NADH + H+ (R04198, EC 1.17.1.8). Catalysed by 4-hydroxy-tetrahydrodipicolinate reductase: dapB (SAR11_0366). Alternatively: 2,3,4,5-Tetrahydrodipicolinate + NADP+ + H2O <=> (2S,4S)-4-Hydroxy-2,3,4,5-tetrahydrodipicolinate + NADPH + H+ (R04199, EC 1.17.1.8). Catalysed by 4-hydroxy-tetrahydrodipicolinate reductase: dapB.
5) 2,3,4,5-Tetrahydrodipicolinate => N-Succinyl-2-L-amino-6-oxoheptanedioate. Succinyl-CoA + 2,3,4,5-Tetrahydrodipicolinate + H2O <=> CoA + N-Succinyl-2-L-amino-6-oxoheptanedioate (R04365, EC 2.3.1.117). Catalysed by 2,3,4,5-tetrahydropyridine-2,6-dicarboxylate N-succinyltransferase: dapD (SAR11_0463).
6) N-Succinyl-2-L-amino-6-oxoheptanedioate => N-Succinyl-LL-2,6-diaminoheptanedioate. N-Succinyl-LL-2,6-diaminoheptanedioate + 2-Oxoglutarate <=> N-Succinyl-2-L-amino-6-oxoheptanedioate + L-Glutamate (R04475, EC 2.6.1.17). Catalysed by acetylornithine/N-succinyldiaminopimelate aminotransferase: argD (SAR11_0502).
7) N-Succinyl-LL-2,6-diaminoheptanedioate => LL-2,6-Diaminoheptanedioate. N-Succinyl-LL-2,6-diaminoheptanedioate + H2O <=> Succinate + LL-2,6-Diaminoheptanedioate (R02734, EC 3.5.1.18). Catalysed by succinyl-diaminopimelate desuccinylase: dapE (SAR11_0462).
8) LL-2,6-Diaminoheptanedioate <=> meso-2,6-Diaminoheptanedioate (R02735, EC 5.1.1.7). Catalysed by diaminopimelate epimerase: dapF (SAR11_0257).
9) meso-2,6-Diaminoheptanedioate => L-Lysine. meso-2,6-Diaminoheptanedioate <=> L-Lysine + CO2 (R00451, EC 4.1.1.20). Catalysed by diaminopimelate decarboxylase: lysA (SAR11_0413).

[Reaction sequence 3]
1) Chorismate => Anthranilate. Chorismate + Ammonia <=> Anthranilate + Pyruvate + H2O (R00985, EC 4.1.3.27). Catalysed by anthranilate synthase component I: trpE (SAR11_0925); anthranilate synthase component II: trpGD (SAR11_0924). Alternatively: Chorismate + L-Glutamine <=> Anthranilate + Pyruvate + L-Glutamate (R00986, EC 4.1.3.27). Catalysed by anthranilate synthase component I: trpE; anthranilate synthase component II: trpGD.
2) Anthranilate => N-(5-Phospho-D-ribosyl)anthranilate. N-(5-Phospho-D-ribosyl)anthranilate + Diphosphate <=> Anthranilate + 5-Phospho-alpha-D-ribose 1-diphosphate (R01073, EC 2.4.2.18). Catalysed by anthranilate phosphoribosyltransferase: trpD (SAR11_0923).
3) N-(5-Phospho-D-ribosyl)anthranilate <=> 1-(2-Carboxyphenylamino)-1-deoxy-D-ribulose 5-phosphate (R03509, EC 5.3.1.24). Catalysed by phosphoribosylanthranilate isomerase: trpF (SAR11_0489).
4) 1-(2-Carboxyphenylamino)-1-deoxy-D-ribulose 5-phosphate => Indoleglycerol phosphate. 1-(2-Carboxyphenylamino)-1-deoxy-D-ribulose 5-phosphate <=> Indoleglycerol phosphate + CO2 + H2O (R03508, EC 4.1.1.48). Catalysed by indole-3-glycerol phosphate synthase: trpC (SAR11_0922).
5) Indoleglycerol phosphate => L-Tryptophan. L-Serine + Indoleglycerol phosphate <=> L-Tryptophan + D-Glyceraldehyde 3-phosphate + H2O (R02722, EC 4.2.1.20). Catalysed by tryptophan synthase alpha chain: trpA (SAR11_0487); tryptophan synthase beta chain: trpB (SAR11_0488).

[Reaction sequence 4]
1) L-Glutamate => N-Acetyl-L-glutamate. Acetyl-CoA + L-Glutamate <=> CoA + N-Acetyl-L-glutamate (R00259, EC 2.3.1.1). Catalysed by glutamate N-acetyltransferase / amino-acid N-acetyltransferase: argJ (SAR11_0513).
2) N-Acetyl-L-glutamate => N-Acetyl-L-glutamate 5-phosphate. ATP + N-Acetyl-L-glutamate <=> ADP + N-Acetyl-L-glutamate 5-phosphate (R02649, EC 2.7.2.8). Catalysed by acetylglutamate kinase: argB (SAR11_0465).
3) N-Acetyl-L-glutamate 5-phosphate => N-Acetyl-L-glutamate 5-semialdehyde. N-Acetyl-L-glutamate 5-semialdehyde + Orthophosphate + NADP+ <=> N-Acetyl-L-glutamate 5-phosphate + NADPH + H+ (R03443, EC 1.2.1.38). Catalysed by N-acetyl-gamma-glutamyl-phosphate reductase: argC (SAR11_1027).
4) N-Acetyl-L-glutamate 5-semialdehyde => N-Acetylornithine. N-Acetylornithine + 2-Oxoglutarate <=> N-Acetyl-L-glutamate 5-semialdehyde + L-Glutamate (R02283, EC 2.6.1.11). Catalysed by acetylornithine/N-succinyldiaminopimelate aminotransferase: argD.
5) N-Acetylornithine => L-Ornithine. N-Acetylornithine + H2O <=> Acetate + L-Ornithine (R00669, EC 3.5.1.16). Catalysed by acetylornithine deacetylase: argE (SAR11_1327). Alternatively: N-Acetylornithine + L-Glutamate <=> L-Ornithine + N-Acetyl-L-glutamate (R02282, EC 2.3.1.35). Catalysed by glutamate N-acetyltransferase / amino-acid N-acetyltransferase: argJ.

[Reaction sequence 5]
1) L-Aspartate => 4-Phospho-L-aspartate. Reaction R00480 (lysC), as in step 1 of reaction sequence 2.
2) 4-Phospho-L-aspartate => L-Aspartate 4-semialdehyde. Reaction R02291 (asd), as in step 2 of reaction sequence 2.
3) L-Aspartate 4-semialdehyde => L-Homoserine. L-Homoserine + NAD+ <=> L-Aspartate 4-semialdehyde + NADH + H+ (R01773, EC 1.1.1.3). Catalysed by homoserine dehydrogenase: hom (SAR11_1025). Alternatively: L-Homoserine + NADP+ <=> L-Aspartate 4-semialdehyde + NADPH + H+ (R01775, EC 1.1.1.3). Catalysed by homoserine dehydrogenase: hom.
4) L-Homoserine => O-Phospho-L-homoserine. ATP + L-Homoserine <=> ADP + O-Phospho-L-homoserine (R01771, EC 2.7.1.39). Catalysed by homoserine kinase type II: thrB (SAR11_0125).
5) O-Phospho-L-homoserine => L-Threonine. O-Phospho-L-homoserine + H2O <=> L-Threonine + Orthophosphate (R01466, EC 4.2.3.1). Catalysed by threonine synthase: thrC (SAR11_0128).

[Reaction sequence 6]
1) D-Fructose 6-phosphate + D-Glyceraldehyde 3-phosphate <=> D-Erythrose 4-phosphate + D-Xylulose 5-phosphate (R01067, EC 2.2.1.1). Catalysed by transketolase: tktC (SAR11_0536), tktN (SAR11_0537), tktB (SAR11_0587).
2) D-Erythrose 4-phosphate + D-Fructose 6-phosphate <=> Sedoheptulose 7-phosphate + D-Glyceraldehyde 3-phosphate. Sedoheptulose 7-phosphate + D-Glyceraldehyde 3-phosphate <=> D-Erythrose 4-phosphate + D-Fructose 6-phosphate (R08575, EC 2.2.1.2). Catalysed by transaldolase: tal (SAR11_0577).
3) Sedoheptulose 7-phosphate + D-Glyceraldehyde 3-phosphate <=> D-Ribose 5-phosphate + D-Xylulose 5-phosphate (R01641, EC 2.2.1.1). Catalysed by transketolase: tktC, tktN, tktB.
4) D-Xylulose 5-phosphate <=> D-Ribulose 5-phosphate. D-Ribulose 5-phosphate <=> D-Xylulose 5-phosphate (R01529, EC 5.1.3.1). Catalysed by ribulose-phosphate 3-epimerase: rpe (SAR11_0317).
5) D-Ribulose 5-phosphate <=> D-Ribose 5-phosphate. D-Ribose 5-phosphate <=> D-Ribulose 5-phosphate (R01056, EC 5.3.1.6). Catalysed by ribose 5-phosphate isomerase B: rpiB (SAR11_1049).

[Reaction sequence 7]
1) Oxaloacetate + Acetyl-CoA => Citrate. Citrate + CoA <=> Acetyl-CoA + H2O + Oxaloacetate (R00351, EC 2.3.3.5). Catalysed by 2-methylcitrate synthase: prpC (SAR11_1156).
2) Citrate => Isocitrate. Citrate <=> cis-Aconitate + H2O (R01325, EC 4.2.1.3). Catalysed by aconitate hydratase A / 2-methylisocitrate dehydratase: acnA (SAR11_1324). Then: Isocitrate <=> cis-Aconitate + H2O (R01900, EC 4.2.1.3). Catalysed by aconitate hydratase A / 2-methylisocitrate dehydratase: acnA. Alternatively: Citrate <=> Isocitrate (R01324, EC 4.2.1.3). Catalysed by aconitate hydratase A / 2-methylisocitrate dehydratase: acnA.
3) Isocitrate => 2-Oxoglutarate. Isocitrate + NADP+ <=> Oxalosuccinate + NADPH + H+ (R01899, EC 1.1.1.42). Catalysed by isocitrate dehydrogenase: icdA (SAR11_0644). Then: Oxalosuccinate <=> 2-Oxoglutarate + CO2 (R00268, EC 1.1.1.42). Catalysed by isocitrate dehydrogenase: icdA. Alternatively: Isocitrate + NADP+ <=> 2-Oxoglutarate + CO2 + NADPH + H+ (R00267, EC 1.1.1.42). Catalysed by isocitrate dehydrogenase: icdA.

[Reaction sequence 8]
1) L-Glutamate => L-Glutamyl 5-phosphate. ATP + L-Glutamate <=> ADP + L-Glutamyl 5-phosphate (R00239, EC 2.7.2.11). Catalysed by glutamate 5-kinase: proB (SAR11_0223).
2) L-Glutamyl 5-phosphate => L-Glutamate 5-semialdehyde. L-Glutamate 5-semialdehyde + Orthophosphate + NADP+ <=> L-Glutamyl 5-phosphate + NADPH + H+ (R03313, EC 1.2.1.41). Catalysed by glutamate-5-semialdehyde dehydrogenase: proA (SAR11_0224).
3) L-Glutamate 5-semialdehyde => (S)-1-Pyrroline-5-carboxylate. L-Glutamate 5-semialdehyde <=> (S)-1-Pyrroline-5-carboxylate + H2O (R03314). Non-enzymatic.
4) (S)-1-Pyrroline-5-carboxylate => L-Proline. L-Proline + NADP+ <=> (S)-1-Pyrroline-5-carboxylate + NADPH + H+ (R01251, EC 1.5.1.2). Catalysed by pyrroline-5-carboxylate reductase: SAR11_1353.

[Reaction sequence 9]
1) Carbamoyl phosphate + L-Ornithine => L-Citrulline. Carbamoyl phosphate + L-Ornithine <=> Orthophosphate + L-Citrulline (R01398, EC 2.1.3.3). Catalysed by ornithine carbamoyltransferase: argF (SAR11_0503).
2) L-Citrulline + L-Aspartate => N-(L-Arginino)succinate. ATP + L-Citrulline + L-Aspartate <=> AMP + Diphosphate + N-(L-Arginino)succinate (R01954, EC 6.3.4.5). Catalysed by argininosuccinate synthase: argG (SAR11_0294).
3) N-(L-Arginino)succinate => L-Arginine + Fumarate. N-(L-Arginino)succinate <=> Fumarate + L-Arginine (R01086, EC 4.3.2.1). Catalysed by argininosuccinate lyase: argH (SAR11_0415).

[Reaction sequence 10]
1) L-Serine => O-Acetyl-L-serine. L-Serine + Acetyl-CoA <=> O-Acetyl-L-serine + CoA (R00586, EC 2.3.1.30). Catalysed by serine O-acetyltransferase: cysE (SAR11_0790).
2) O-Acetyl-L-serine + Hydrogen sulfide => L-Cysteine. O-Acetyl-L-serine + Hydrogen sulfide <=> L-Cysteine + Acetate (R00897, EC 2.5.1.47). Catalysed by cysteine synthase: cysK (SAR11_0789).

[Reaction sequence 11 (genes listed for only part of it)]
1) 5-Phospho-alpha-D-ribose 1-diphosphate => 1-(5-Phospho-D-ribosyl)-ATP. 1-(5-Phospho-D-ribosyl)-ATP + Diphosphate <=> ATP + 5-Phospho-alpha-D-ribose 1-diphosphate (R01071, EC 2.4.2.17). Catalysed by ATP phosphoribosyltransferase: hisG (SAR11_0480); ATP phosphoribosyltransferase regulatory subunit: hisZ (SAR11_0479).
2) 1-(5-Phospho-D-ribosyl)-ATP => Phosphoribosyl-AMP. 1-(5-Phospho-D-ribosyl)-ATP + H2O <=> Phosphoribosyl-AMP + Diphosphate (R04035, EC 3.6.1.31). Catalysed by phosphoribosyl-ATP pyrophosphohydrolase: hisE (SAR11_0328).
3) Phosphoribosyl-AMP => 5-(5-Phospho-D-ribosylaminoformimino)-1-(5-phosphoribosyl)-imidazole-4-carboxamide. Phosphoribosyl-AMP + H2O <=> 5-(5-Phospho-D-ribosylaminoformimino)-1-(5-phosphoribosyl)-imidazole-4-carboxamide (R04037, EC 3.5.4.19). Catalysed by phosphoribosyl-AMP cyclohydrolase: hisI (SAR11_1246).
4) 5-(5-Phospho-D-ribosylaminoformimino)-1-(5-phosphoribosyl)-imidazole-4-carboxamide <=> N-(5'-Phospho-D-1'-ribulosylformimino)-5-amino-1-(5''-phospho-D-ribosyl)-4-imidazolecarboxamide (R04640, EC 5.3.1.16). Catalysed by phosphoribosylformimino-5-aminoimidazole carboxamide ribotide isomerase: hisA (SAR11_0330).
5) N-(5'-Phospho-D-1'-ribulosylformimino)-5-amino-1-(5''-phospho-D-ribosyl)-4-imidazolecarboxamide => D-erythro-1-(Imidazol-4-yl)glycerol 3-phosphate. N-(5'-Phospho-D-1'-ribulosylformimino)-5-amino-1-(5''-phospho-D-ribosyl)-4-imidazolecarboxamide + L-Glutamine <=> D-erythro-1-(Imidazol-4-yl)glycerol 3-phosphate + 1-(5'-Phosphoribosyl)-5-amino-4-imidazolecarboxamide + L-Glutamate (R04558, EC 4.3.2.10). Catalysed by imidazole glycerol-phosphate synthase subunit HisF: hisF (SAR11_0329); imidazole glycerol-phosphate synthase subunit HisH: hisH (SAR11_0331).
6) D-erythro-1-(Imidazol-4-yl)glycerol 3-phosphate => 3-(Imidazol-4-yl)-2-oxopropyl phosphate. D-erythro-1-(Imidazol-4-yl)glycerol 3-phosphate <=> 3-(Imidazol-4-yl)-2-oxopropyl phosphate + H2O (R03457, EC 4.2.1.19). Catalysed by imidazoleglycerol-phosphate dehydratase: hisB (SAR11_0332).
7) 3-(Imidazol-4-yl)-2-oxopropyl phosphate => L-Histidinol phosphate. L-Histidinol phosphate + 2-Oxoglutarate <=> 3-(Imidazol-4-yl)-2-oxopropyl phosphate + L-Glutamate (R03243, EC 2.6.1.9). Catalysed by histidinol-phosphate aminotransferase: hisC (SAR11_0216).
8) L-Histidinol phosphate => L-Histidinol. Reaction R03013.
9) L-Histidinol => L-Histidinal. L-Histidinol + NAD+ <=> L-Histidinal + NADH + H+ (R03012, EC 1.1.1.23). Catalysed by histidinol dehydrogenase: hisD (SAR11_0475).
10) L-Histidinal => L-Histidine. L-Histidinal + H2O + NAD+ <=> L-Histidine + NADH + H+ (R01163, EC 1.1.1.23). Catalysed by histidinol dehydrogenase: hisD.

[Reaction sequence 12 (genes listed for only part of it)]
1) L-Aspartate => 4-Phospho-L-aspartate. Reaction R00480 (lysC), as in step 1 of reaction sequence 2.
2) 4-Phospho-L-aspartate => L-Aspartate 4-semialdehyde. Reaction R02291 (asd), as in step 2 of reaction sequence 2.
3) L-Aspartate 4-semialdehyde => L-Homoserine. Reaction R01773 (hom), as in step 3 of reaction sequence 5. Alternatively: Reaction R01775 (hom), as in step 3 of reaction sequence 5.
4) L-Homoserine => O-Succinyl-L-homoserine. Succinyl-CoA + L-Homoserine <=> CoA + O-Succinyl-L-homoserine (R01777, EC 2.3.1.46). Catalysed by homoserine O-acetyltransferase/O-succinyltransferase: metX (SAR11_0217).
5) O-Succinyl-L-homoserine => L-Cystathionine. Reaction R03260.
6) From the product of step 3: L-Homoserine => O-Phospho-L-homoserine. Reaction R01771 (thrB), as in step 4 of reaction sequence 5.
7) O-Phospho-L-homoserine => L-Cystathionine. Reaction R13363.
8) L-Cystathionine => L-Homocysteine. L-Cystathionine + H2O <=> L-Homocysteine + Ammonia + Pyruvate (R01286, EC 4.4.1.13). Catalysed by cysteine-S-conjugate beta-lyase: metC (SAR11_0829).
9) L-Homocysteine => L-Methionine. Reaction R00946 or R04405.

[Reaction sequence 13 (genes listed for only part of it)]
1) Phosphoenolpyruvate + D-Erythrose 4-phosphate => 2-Dehydro-3-deoxy-D-arabino-heptonate 7-phosphate. Phosphoenolpyruvate + D-Erythrose 4-phosphate + H2O <=> 2-Dehydro-3-deoxy-D-arabino-heptonate 7-phosphate + Orthophosphate (R01826, EC 2.5.1.54). Catalysed by 3-deoxy-7-phosphoheptulonate synthase: dhs (SAR11_1150).
2) 2-Dehydro-3-deoxy-D-arabino-heptonate 7-phosphate => 3-Dehydroquinate. 2-Dehydro-3-deoxy-D-arabino-heptonate 7-phosphate <=> 3-Dehydroquinate + Orthophosphate (R03083, EC 4.2.3.4). Catalysed by 3-dehydroquinate synthase: aroB (SAR11_0452).
3) 3-Dehydroquinate => 3-Dehydroshikimate. 3-Dehydroquinate <=> 3-Dehydroshikimate + H2O (R03084, EC 4.2.1.10). Catalysed by 3-dehydroquinate dehydratase II: aroQ (SAR11_0728).
4) 3-Dehydroshikimate => Shikimate. Reaction R02413.
5) Shikimate => Shikimate 3-phosphate. ATP + Shikimate <=> ADP + Shikimate 3-phosphate (R02412, EC 2.7.1.71). Catalysed by shikimate kinase: aroK (SAR11_0453).
6) Shikimate 3-phosphate => 5-O-(1-Carboxyvinyl)-3-phosphoshikimate. Phosphoenolpyruvate + Shikimate 3-phosphate <=> Orthophosphate + 5-O-(1-Carboxyvinyl)-3-phosphoshikimate (R03460, EC 2.5.1.19). Catalysed by 3-phosphoshikimate 1-carboxyvinyltransferase: aroA (SAR11_0494).
7) 5-O-(1-Carboxyvinyl)-3-phosphoshikimate => Chorismate. 5-O-(1-Carboxyvinyl)-3-phosphoshikimate <=> Chorismate + Orthophosphate (R01714, EC 4.2.3.5). Catalysed by chorismate synthase: aroC (SAR11_0612).

[Reaction sequence 14 (genes listed for only part of it)]
1) Glycerone phosphate <=> D-Glyceraldehyde 3-phosphate. D-Glyceraldehyde 3-phosphate <=> Glycerone phosphate (R01015, EC 5.3.1.1). Catalysed by triosephosphate isomerase (TIM): tpiA (SAR11_0927).
2) D-Glyceraldehyde 3-phosphate <=> 3-Phospho-D-glyceroyl phosphate. D-Glyceraldehyde 3-phosphate + Orthophosphate + NAD+ <=> 3-Phospho-D-glyceroyl phosphate + NADH + H+ (R01061, EC 1.2.1.12). Catalysed by glyceraldehyde 3-phosphate dehydrogenase (phosphorylating): gap (SAR11_0586).
3) 3-Phospho-D-glyceroyl phosphate <=> 3-Phospho-D-glycerate. ATP + 3-Phospho-D-glycerate <=> ADP + 3-Phospho-D-glyceroyl phosphate (R01512, EC 2.7.2.3). Catalysed by phosphoglycerate kinase: pgk (SAR11_0585).
4) 3-Phospho-D-glycerate <=> 2-Phospho-D-glycerate. 2-Phospho-D-glycerate <=> 3-Phospho-D-glycerate (R01518, EC 5.4.2.11). Catalysed by 2,3-bisphosphoglycerate-dependent phosphoglycerate mutase: gpmA (SAR11_0193).
5) 2-Phospho-D-glycerate <=> Phosphoenolpyruvate. 2-Phospho-D-glycerate <=> Phosphoenolpyruvate + H2O (R00658, EC 4.2.1.11). Catalysed by enolase 1/2/3: eno (SAR11_0939).
6) Phosphoenolpyruvate => Pyruvate. Reaction R00200.

[Reaction sequence 15 (genes listed for only part of it)]
1) Pyruvate => (R)-2-Methylmalate. Reaction R07399.
2) (R)-2-Methylmalate => 2-Methylmaleate. (R)-2-Methylmalate <=> 2-Methylmaleate + H2O (R03896, EC 4.2.1.35). Catalysed by 3-isopropylmalate/(R)-2-methylmalate dehydratase large subunit: leuC (SAR11_0252); 3-isopropylmalate/(R)-2-methylmalate dehydratase small subunit: leuD (SAR11_0251).
3) 2-Methylmaleate => D-erythro-3-Methylmalate. 2-Methylmaleate + H2O <=> D-erythro-3-Methylmalate (R03898, EC 4.2.1.35). Catalysed by 3-isopropylmalate/(R)-2-methylmalate dehydratase large subunit: leuC; 3-isopropylmalate/(R)-2-methylmalate dehydratase small subunit: leuD.
4) D-erythro-3-Methylmalate => 2-Oxobutanoate. 2-Oxobutanoate + CO2 + NADH + H+ <=> D-erythro-3-Methylmalate + NAD+ (R00994, EC 1.1.1.85). Catalysed by 3-isopropylmalate dehydrogenase: leuB (SAR11_0250).

[Further reactions]
* N-Acetyl-L-citrulline => L-Citrulline. N-Acetyl-L-citrulline + H2O <=> Acetate + L-Citrulline (R09107, EC 3.5.1.16). Catalysed by acetylornithine deacetylase: argE.
* L-Methionine => S-Adenosyl-L-methionine. Orthophosphate + Diphosphate + S-Adenosyl-L-methionine <=> ATP + L-Methionine + H2O (R00177, EC 2.5.1.6). Catalysed by S-adenosylmethionine synthetase: metK (SAR11_0387).
* S-Adenosyl-L-homocysteine => S-Ribosyl-L-homocysteine. S-Adenosyl-L-homocysteine + H2O <=> S-Ribosyl-L-homocysteine + Adenine (R00194, EC 3.2.2.9). Catalysed by adenosylhomocysteine nucleosidase: pfs (SAR11_1212).
* D-Fructose 1,6-bisphosphate <=> D-Glyceraldehyde 3-phosphate. D-Fructose 1,6-bisphosphate <=> Glycerone phosphate + D-Glyceraldehyde 3-phosphate (R01068, EC 4.1.2.13). Catalysed by fructose-bisphosphate aldolase, class I: fbaB (SAR11_0584).
* Prephenate => Phenylpyruvate. Prephenate <=> Phenylpyruvate + H2O + CO2 (R01373, EC 4.2.1.51, 4.2.1.91). Catalysed by cyclohexadienyl dehydratase: pheC (SAR11_1068); prephenate dehydratase: pheA (SAR11_0506).
* Phenylpyruvate => L-Phenylalanine. L-Phenylalanine + 2-Oxoglutarate <=> Phenylpyruvate + L-Glutamate (R00694, EC 2.6.1.1, 2.6.1.9). Catalysed by aspartate aminotransferase: aatA (SAR11_0080); histidinol-phosphate aminotransferase: hisC.
* Prephenate => 3-(4-Hydroxyphenyl)pyruvate. Prephenate + NAD+ <=> 3-(4-Hydroxyphenyl)pyruvate + CO2 + NADH + H+ (R01728, EC 1.3.1.12). Catalysed by cyclohexadieny/prephenate dehydrogenase: tyrA (SAR11_0215).
* 3-(4-Hydroxyphenyl)pyruvate => L-Tyrosine. L-Tyrosine + 2-Oxoglutarate <=> 3-(4-Hydroxyphenyl)pyruvate + L-Glutamate (R00734, EC 2.6.1.1, 2.6.1.9). Catalysed by aspartate aminotransferase: aatA; histidinol-phosphate aminotransferase: hisC.
* L-Arogenate => L-Tyrosine. L-Arogenate + NAD+ <=> L-Tyrosine + CO2 + NADH + H+ (R00732, EC 1.3.1.43). Catalysed by cyclohexadieny/prephenate dehydrogenase: tyrA.
* L-Arogenate => L-Phenylalanine. L-Arogenate <=> L-Phenylalanine + H2O + CO2 (R00691, EC 4.2.1.51, 4.2.1.91). Catalysed by cyclohexadienyl dehydratase: pheC; prephenate dehydratase: pheA.
* D-Ribose 5-phosphate => 5-Phospho-alpha-D-ribose 1-diphosphate. ATP + D-Ribose 5-phosphate <=> AMP + 5-Phospho-alpha-D-ribose 1-diphosphate (R01049, EC 2.7.6.1). Catalysed by ribose-phosphate pyrophosphokinase: prsA (SAR11_0094).
* 3-Methyl-2-oxobutanoic acid => alpha-Isopropylmalate. alpha-Isopropylmalate + CoA <=> Acetyl-CoA + 3-Methyl-2-oxobutanoic acid + H2O (R01213, EC 2.3.3.13). Catalysed by 2-isopropylmalate synthase: SAR11_1147, leuA (SAR11_1374).
* alpha-Isopropylmalate => (2R,3S)-3-Isopropylmalate. (2R,3S)-3-Isopropylmalate <=> alpha-Isopropylmalate (R10170, EC 4.2.1.33). Catalysed by 3-isopropylmalate/(R)-2-methylmalate dehydratase large subunit: leuC; 3-isopropylmalate/(R)-2-methylmalate dehydratase small subunit: leuD.
* (2R,3S)-3-Isopropylmalate => 4-Methyl-2-oxopentanoate. (2R,3S)-3-Isopropylmalate + NAD+ <=> 4-Methyl-2-oxopentanoate + CO2 + NADH + H+ (R10052, EC 1.1.1.85). Catalysed by 3-isopropylmalate dehydrogenase: leuB.
* L-Aspartate <=> Oxaloacetate. L-Aspartate + 2-Oxoglutarate <=> Oxaloacetate + L-Glutamate (R00355, EC 2.6.1.1). Catalysed by aspartate aminotransferase: aatA.
* L-Glutamate => L-Glutamine. ATP + L-Glutamate + Ammonia <=> ADP + Orthophosphate + L-Glutamine (R00253, EC 6.3.1.2). Catalysed by glutamine synthetase: glnA (SAR11_0747), SAR11_1305, glnT (SAR11_1316).
* L-Glutamine => L-Glutamate. 2 L-Glutamate + NADP+ <=> L-Glutamine + 2-Oxoglutarate + NADPH + H+ (R00114, EC 1.4.1.13). Catalysed by glutamate synthase (NADPH) large chain: gltB (SAR11_0434); glutamate synthase (NADPH) small chain: gltD (SAR11_0433).
* L-Threonine <=> Glycine. L-Threonine <=> Glycine + Acetaldehyde (R00751, EC 4.1.2.48). Catalysed by threonine aldolase: SAR11_0689.
* Glycine <=> L-Serine. 5,10-Methylenetetrahydrofolate + Glycine + H2O <=> Tetrahydrofolate + L-Serine (R00945, EC 2.1.2.1). Catalysed by glycine hydroxymethyltransferase: glyA (SAR11_1048).
* (S)-1-Pyrroline-5-carboxylate => L-Proline. L-Proline + NAD+ <=> (S)-1-Pyrroline-5-carboxylate + NADH + H+ (R01248, EC 1.5.1.2). Catalysed by pyrroline-5-carboxylate reductase: SAR11_1353.
* O-Phospho-L-serine => L-Cysteine. O-Phospho-L-serine + Hydrogen sulfide <=> L-Cysteine + Orthophosphate (R07274, EC 2.5.1.47). Catalysed by cysteine synthase: cysK.
* L-Histidinol => L-Histidine. L-Histidinol + 2 NAD+ + H2O <=> L-Histidine + 2 NADH + 2 H+ (R01158, EC 1.1.1.23). Catalysed by histidinol dehydrogenase: hisD.
* L-Leucine <=> 4-Methyl-2-oxopentanoate. L-Leucine + 2-Oxoglutarate <=> 4-Methyl-2-oxopentanoate + L-Glutamate (R01090, EC 2.6.1.42). Catalysed by branched-chain amino acid aminotransferase: ilvE.

This pathway is Biosynthesis of amino acids - Candidatus Pelagibacter ubique.
KEGG pathway pub01230
Class: Pathway map

[Modules complete in this genome]
* Valine/isoleucine biosynthesis, pyruvate => valine / 2-oxobutanoate => isoleucine (M00019)
* Cysteine biosynthesis, serine => cysteine (M00021)
* Tryptophan biosynthesis, chorismate => tryptophan (M00023)
* Ornithine biosynthesis, glutamate => ornithine (M00028)
* Citrate cycle, first carbon oxidation, oxaloacetate => 2-oxoglutarate (M00010)
* PRPP biosynthesis, ribose-5P => PRPP (M00005)
* Pentose phosphate pathway, non-oxidative phase, fructose-6P => ribose-5P (M00007)
* Proline biosynthesis, glutamate => proline (M00015)
* Lysine biosynthesis, succinyl-DAP pathway, aspartate => lysine (M00016)
* Threonine biosynthesis, aspartate => homoserine => threonine (M00018)
* Leucine biosynthesis, 2-oxoisovalerate => 2-oxoisocaproate (M00432)
* Arginine biosynthesis, ornithine => arginine (M00844)
